AGORA2 Finegoldia magna ATCC 29328: genome-scale metabolic model of Finegoldia magna ATCC 29328 (version 2.01)
AGORA2 reconstructs the metabolism of human-associated microbes: drafts from KBase/ModelSEED refined with the DEMETER pipeline (Heinken et al. 2023, PMID 36658342).

The model has 888 reactions, 853 metabolites and 463 genes. Metabolites by compartment: cytosol 734, extracellular space 119.

Subsystems (reactions, genes):
- Exchange/demand reaction: 130, 106
- Transport, extracellular: 122, 61
- Glycerophospholipid metabolism: 100, 9
- Fatty acid synthesis: 75, 2
- Nucleotide interconversion: 51, 24
- Cell wall biosynthesis: 43, 14
- Folate metabolism: 30, 22
- Glycolysis/gluconeogenesis: 21, 23
- Pyrimidine synthesis: 20, 13
- Peptide metabolism: 18, 5
- Glycine, serine, alanine, and threonine metabolism: 17, 15
- Pyruvate metabolism: 13, 16
- Arginine and proline metabolism: 13, 9
- CoA synthesis: 12, 9
- Thiamine metabolism: 12, 14
- Pentose phosphate pathway: 12, 10
- Purine synthesis: 11, 8
- NAD metabolism: 11, 10
- Phenylalanine metabolism: 10, 9
- Citric acid cycle: 9, 2
- Methionine and cysteine metabolism: 8, 9
- Valine, leucine, and isoleucine metabolism: 8, 3
- Alanine and aspartate metabolism: 8, 7
- Purine catabolism: 7, 3
- Starch and sucrose metabolism: 7, 5
- Terpenoid backbone biosynthesis: 7, 4
- Pyrimidine catabolism: 7, 10
- Aminosugar metabolism: 7, 4
- Propanoate metabolism: 7, 6
- Glyoxylate and dicarboxylate metabolism: 6, 6
- Butanoate metabolism: 5, 1
- Vitamin B6 metabolism: 5, 5
- Vitamin B12 metabolism: 5, 0
- Fructose and mannose metabolism: 5, 6
- Beta-alanine metabolism: 4, 3
- Drug metabolism: 4, 2
- Pentose and glucuronate interconversions: 4, 4
- Glutamate metabolism: 4, 4
- Tyrosine metabolism: 3, 3
- Nucleotide salvage pathway: 3, 3
- Glutathione metabolism: 3, 6
- Reactions with no subsystem: 3, 16
- Cholesterol metabolism: 3, 2
- Vitamin B2 metabolism: 3, 2
- Lysine metabolism: 2, 2
- Galactose metabolism: 2, 2
- Histidine metabolism: 2, 2
- Urea cycle: 2, 1
- Lipopolysaccharide biosynthesis: 2, 2
- Selenoamino acid metabolism: 2, 2
- Sulfur metabolism: 2, 4
- Tryptophan metabolism: 1, 0
- Ubiquinone and other terpenoid-quinone biosynthesis: 1, 1
- Heme synthesis: 1, 1
- Fatty acid oxidation: 1, 0
- tRNA Charging: 1, 1
- Tetrahydrobiopterin metabolism: 1, 1
- Miscellaneous: 1, 1
- Biosynthesis of siderophore group nonribosomal peptides: 1, 1
- Inositol phosphate metabolism: 1, 1
- Squalene and cholesterol synthesis: 1, 1
- Taurine and hypotaurine metabolism: 1, 1
- Oxidative phosphorylation: 1, 1
- Vitamin A metabolism: 1, 1
- Lipoate metabolism: 1, 1
- ROS detoxification: 1, 2
- Others: 1, 1
- Unassigned: 1, 2
- Bile acid synthesis: 1, 1

Biomass reaction biomass035: 0.0079397 10-Formyltetrahydrofolate + 0.0079397 2-Demethylmenaquinone 8 + 0.0079397 5-Methyltetrahydrofolate + 0.0079397 acyl carrier protein + 0.0018061 Peptidoglycan polymer (n subunits) + 0.0079397 Adenosylcobalamin + 0.0018061 Anteisoheptadecanoyllipoteichoic acid (n=24), linked, unsubstituted + 0.0018061 Anteisoheptadecanoyllipoteichoic acid (n=24), linked, N-acetyl-D-glucosamine + 0.0018061 Anteisoheptadecanoyllipoteichoic acid (n=24), linked, D-alanine substituted + 0.0018061 Anteisoheptadecanoyllipoteichoic acid (n=24), linked, glucose substituted + 0.26756 L-alanine + 0.0079397 S-Adenosyl-L-methionine + 0.1934 L-arginine + 0.14833 L-asparagine + 0.14833 L-aspartate + 41.2914 ATP + 0.0079397 calcium(2+) + 0.0079397 Chloride + 0.0085871 cardiolipin (tetraoctadecanoyl, n-C18:0) + 0.0085871 cardiolipin (14-methyl-hexadecanoyl, anteiso-C17) + 0.0085871 cardiolipin (15-methyl-hexadecanoyl, iso-C17) + 0.0079397 Coenzyme A + 0.0079397 Co2+ + 0.026124 CTP + 0.0079397 Cu2+ + 0.056954 L-cysteine + 0.018259 dATP + 0.008619 dCTP + 0.008619 dGTP + DNA replication + 0.018259 dTTP + 0.0079397 Flavin adenine dinucleotide oxidized + 0.0079397 Fe2+ + 0.0079397 Fe3+ + 0.26101 L-glutamine + 0.26101 L-glutamate + 0.40933 Glycine + 0.0018061 glycerol teichoic acid (n=45), linked, unsubstituted + 0.0018061 glycerol teichoic acid (n=45), linked, D-ala substituted + 0.0018061 glycerol teichoic acid (n=45), linked, glucose substituted + 0.0079397 Reduced glutathione + 0.042403 GTP + 41.257 proton + 0.081948 L-histidine + 0.0018061 Isoheptadecanoyllipoteichoic acid (n=24), linked, unsubstituted + 0.0018061 Isoheptadecanoyllipoteichoic acid (n=24), linked, N-acetyl-D-glucosamine + 0.0018061 Isoheptadecanoyllipoteichoic acid (n=24), linked, D-alanine substituted + 0.0018061 Isoheptadecanoyllipoteichoic acid (n=24), linked, glucose substituted + 0.27043 L-isoleucine + 0.0079397 potassium + 0.34746 L-leucine + 0.3237 L-lysine + 0.1135 L-methionine + 0.0079397 magnesium + 0.0079397 Mn2+ + 0.0079397 Menaquinone 8 + 0.0079397 Nicotinamide adenine dinucleotide + 0.0079397 Nicotinamide adenine dinucleotide phosphate + 0.0085871 phosphatidylethanolamine (dioctadecanoyl, n-C18:0) + 0.0085871 Phosphatidylethanolamine (14-methyl-hexadecanoyl, anteiso-C17) + 0.0085871 Phosphatidylethanolamine (15-methyl-hexadecanoyl, iso-C17) + 0.0085871 Phosphatidylglycerol (dioctadecanoyl, n-C18:0) + 0.0085871 Phosphatidylglycerol (14-methyl-hexadecanoyl, anteiso-C17) + 0.0085871 Phosphatidylglycerol (15-methyl-hexadecanoyl, iso-C17) + 0.17619 L-phenylalanine + 0.0079397 Protoheme + 0.16103 L-proline + Protein biosynthesis + 0.0079397 Putrescine + 0.0079397 Pyridoxal 5-phosphate + 0.0079397 Ubiquinone-8 + 0.0079397 Riboflavin + RNA transcription + 0.21675 L-serine + 0.0079397 Siroheme + 0.0079397 sulfate + 0.0079397 Spermidine + 0.0018061 Stearoyllipoteichoic acid (n=24), linked, unsubstituted + 0.0018061 Stearoyllipoteichoic acid (n=24), linked, N-acetyl-D-glucosamine + 0.0018061 Stearoyllipoteichoic acid (n=24), linked, D-alanine substituted + 0.0018061 Stearoyllipoteichoic acid (n=24), linked, glucose substituted + 0.0018061 minor teichoic acid (acetylgalactosamine glucose phosphate, n=30) + 0.0079397 5,6,7,8-Tetrahydrofolate + 0.0079397 Thiamine diphosphate + 0.18684 L-threonine + 0.054496 L-tryptophan + 0.11104 L-tyrosine + 0.0018061 Undecaprenyl diphosphate + 0.001806 UDP-D-glucuronate + 0.028225 UTP + 0.30772 L-valine + 0.0079397 Zinc => 0.0072242 Peptidoglycan polymer (n-1 subunits) + 41.257 ADP + 0.0079397 apoprotein + Produced biomass + 0.0079397 Cobinamide + 0.0079397 5,6-Dimethylbenzimidazole + 45.354 Water + 41.2491 hydrogenphosphate + 0.1849 Diphosphate